Phospholipid Metabolism in Saccharomyces cerevisiae S288C
Subsystem of iMM904 (areias03/tmCOM), a genome-scale metabolic model of Saccharomyces cerevisiae S288C. It holds 8 reactions and 7 genes.

1. phospholipase B phosphatidylinositol yeast specific extracellular (PLBP1I_SCe)
   0.005 phosphatidyl 1D myo inositol yeast specific + H2O → 0.27 Hexadecanoate n C160 + 0.17 Hexadecenoate n C161 + 0.09 octadecadienoate n C182 + H + 0.06 Dodecanoate n C120 + 0.24 octadecenoate n C181 + 0.05 octadecanoate n C180 + 0.02 Decanoate n C100 + 0.5 sn Glycero 3 phospho 1 inositol + 0.1 tetradecanoate n C140  (extracellular space)
   Genes: PLB2 [YMR006C] or PLB1 [YMR008C] or PLB3 [YOL011W]

2. phospholipase D yeast specific (PLD_SC)
   H2O + 0.01 Phosphatidylcholine yeast specific → H + 0.01 Phosphatidate yeast specific + Choline  (cytosol)
   Genes: SPO14 [YKR031C]

3. phospholipase B phosphatidylcholine yeast specific extracellular (PLBPC_SCe)
   0.005 Phosphatidylcholine yeast specific + H2O → 0.27 Hexadecanoate n C160 + 0.17 Hexadecenoate n C161 + 0.09 octadecadienoate n C182 + H + 0.5 sn Glycero 3 phosphocholine + 0.06 Dodecanoate n C120 + 0.24 octadecenoate n C181 + 0.05 octadecanoate n C180 + 0.02 Decanoate n C100 + 0.1 tetradecanoate n C140  (extracellular space)
   Genes: PLB2 [YMR006C] or PLB1 [YMR008C]

4. phospholipase B phosphatidylcholine yeast specific (PLBPC_SC)
   H2O + 0.005 Phosphatidylcholine yeast specific → 0.17 Hexadecenoate n C161 + 0.27 Hexadecanoate n C160 + H + 0.5 sn Glycero 3 phosphocholine + 0.09 octadecadienoate n C182 + 0.05 octadecanoate n C180 + 0.06 Dodecanoate n C120 + 0.24 octadecenoate n C181 + 0.1 tetradecanoate n C140 + 0.02 Decanoate n C100  (cytosol)
   Genes: NTE1 [YML059C]

5. diphosphoinositol 1 3 4 6 tetrakisphosphate diphosphohydrolase (PMI1346PH)
   Diphosphoinositol tetrakisphosphate + H2O → H + 1D myo Inositol 1 3 4 5 6 pentakisphosphate + Phosphate  (cytosol)
   Genes: DDP1 [YOR163W]

6. diphosphoinositol 1 3 4 6 tetrakisphosphate synthase (PMI1346PS)
   1D myo Inositol 1 3 4 5 6 pentakisphosphate + ATP → Diphosphoinositol tetrakisphosphate + ADP  (cytosol)
   Genes: KCS1 [YDR017C]

7. 5 diphosphoinositol 1 2 3 4 6 pentakisphosphate diphosphohydrolase (PMI12346PH), EC 3.6.1.52
   H2O + 5 Diphosphoinositol pentakisphosphate → H + myo Inositol hexakisphosphate + Phosphate  (cytosol)
   Genes: DDP1 [YOR163W]

8. 5 diphosphoinositol 1 2 3 4 6 pentakisphosphate synthase (PMI12346PS), EC 2.7.4.21
   ATP + myo Inositol hexakisphosphate → ADP + 5 Diphosphoinositol pentakisphosphate  (cytosol)
   Genes: KCS1 [YDR017C]

Genes: PLB2, PLB1, PLB3, SPO14, DDP1, KCS1, NTE1